L-lysine biosynthesis III in an organism or community that the file does not name
Subsystem of Coproplasma_avistercoris_corn_gapFilled_adapted (ParkinsonLab/Chicken_microbiome), a genome-scale metabolic model of an organism or community that the file does not name. It holds 6 reactions and 4 genes.

- H+ + meso-2,6-Diaminopimelate => CO2 + L-Lysine in the cytosol. meso-2,6-diaminoheptanedioate carboxy-lyase (L-lysine-forming) (EC 4.1.1.20), no gene assigned.
- ATP + L-Aspartate <=> ADP + 4-Phospho-L-aspartate in the cytosol. ATP:L-aspartate 4-phosphotransferase (EC 2.7.2.4), encoded by k141_235_4774_3467.
- Phosphate + NADP + L-Aspartate4-semialdehyde <=> H+ + NADPH + 4-Phospho-L-aspartate in the cytosol. L-Aspartate-4-semialdehyde:NADP+ oxidoreductase (phosphorylating) (EC 1.2.1.11), encoded by k141_194_2649_3662.
- Pyruvate + L-Aspartate4-semialdehyde => H+ + H2O + (2S,4S)-4-Hydroxy-2,3,4,5-tetrahydrodipicolinate in the cytosol. L-Aspartate-4-semialdehyde hydro-lyase (adding pyruvate and cyclizing) (EC 4.3.3.7, 4.2.1.52), encoded by k141_194_3860_4738.
- H+ + NADH + (2S,4S)-4-Hydroxy-2,3,4,5-tetrahydrodipicolinate => H2O + NAD + tetrahydrodipicolinate in the cytosol. 2,3,4,5-Tetrahydrodipicolinate:NAD+ oxidoreductase (EC 1.17.1.8, 1.3.1.26), encoded by k141_194_4744_5481.
- H+ + NADPH + (2S,4S)-4-Hydroxy-2,3,4,5-tetrahydrodipicolinate => H2O + NADP + tetrahydrodipicolinate in the cytosol. 2,3,4,5-Tetrahydrodipicolinate:NADP+ oxidoreductase (EC 1.17.1.8, 1.3.1.26), encoded by k141_194_4744_5481.